Citrate cycle (TCA cycle) - Ruegeria sp. TM1040
KEGG pathway sit00020
Organism: Ruegeria sp. TM1040 (Prokaryotes > Bacteria > Alphaproteobacteria > Ruegeria)
Derived from the reference map by orthology, which does not show that the pathway is active here.
Class: Metabolism > Carbohydrate metabolism

The citrate cycle (TCA cycle, Krebs cycle) is an important aerobic pathway for the final steps of the oxidation of carbohydrates and fatty acids. The cycle starts with acetyl-CoA, the activated form of acetate, derived from glycolysis and pyruvate oxidation for carbohydrates and from beta oxidation of fatty acids. The two-carbon acetyl group in acetyl-CoA is transferred to the four-carbon compound of oxaloacetate to form the six-carbon compound of citrate. In a series of reactions two carbons in citrate are oxidized to CO2 and the reaction pathway supplies NADH for use in the oxidative phosphorylation and other metabolic processes. The pathway also supplies important precursor metabolites including 2-oxoglutarate. At the end of the cycle the remaining four-carbon part is transformed back to oxaloacetate. According to the genome sequence data, many organisms seem to lack genes for the full cycle, but contain genes for specific segments.

## Citrate cycle (TCA cycle, Krebs cycle) (module M00009, complete in this genome)
1) Acetyl-CoA + Oxaloacetate <=> Citrate. Citrate + CoA <=> Acetyl-CoA + H2O + Oxaloacetate (R00351, EC 2.3.3.1). Catalysed by citrate synthase: gltA (TM1040_1132).
2) Citrate <=> Isocitrate. Citrate <=> cis-Aconitate + H2O (R01325, EC 4.2.1.3). Catalysed by aconitate hydratase 2 / 2-methylisocitrate dehydratase: TM1040_1026; aconitate hydratase A / 2-methylisocitrate dehydratase: TM1040_1006. Then: Isocitrate <=> cis-Aconitate + H2O (R01900, EC 4.2.1.3). Catalysed by aconitate hydratase 2 / 2-methylisocitrate dehydratase: TM1040_1026; aconitate hydratase A / 2-methylisocitrate dehydratase: TM1040_1006. Alternatively: Citrate <=> Isocitrate (R01324, EC 4.2.1.3). Catalysed by aconitate hydratase 2 / 2-methylisocitrate dehydratase: TM1040_1026; aconitate hydratase A / 2-methylisocitrate dehydratase: TM1040_1006.
3) Isocitrate => 2-Oxoglutarate. Isocitrate + NADP+ <=> Oxalosuccinate + NADPH + H+ (R01899, EC 1.1.1.42). Catalysed by isocitrate dehydrogenase: TM1040_0477. Then: Oxalosuccinate <=> 2-Oxoglutarate + CO2 (R00268, EC 1.1.1.42). Catalysed by isocitrate dehydrogenase: TM1040_0477. Alternatively: Isocitrate + NADP+ <=> 2-Oxoglutarate + CO2 + NADPH + H+ (R00267, EC 1.1.1.42). Catalysed by isocitrate dehydrogenase: TM1040_0477.
4) 2-Oxoglutarate + Enzyme N6-(lipoyl)lysine => [Dihydrolipoyllysine-residue succinyltransferase] S-succinyldihydrolipoyllysine. 2-Oxoglutarate + Thiamin diphosphate <=> 3-Carboxy-1-hydroxypropyl-ThPP + CO2 (R00621, EC 1.2.4.2). Catalysed by 2-oxoglutarate dehydrogenase E1 component: TM1040_3511. Then: 3-Carboxy-1-hydroxypropyl-ThPP + Enzyme N6-(lipoyl)lysine <=> [Dihydrolipoyllysine-residue succinyltransferase] S-succinyldihydrolipoyllysine + Thiamin diphosphate (R03316, EC 1.2.4.2). Catalysed by 2-oxoglutarate dehydrogenase E1 component: TM1040_3511. Alternatively: 2-Oxoglutarate + Enzyme N6-(lipoyl)lysine <=> [Dihydrolipoyllysine-residue succinyltransferase] S-succinyldihydrolipoyllysine + CO2 (R01700, EC 1.2.4.2). Catalysed by 2-oxoglutarate dehydrogenase E1 component: TM1040_3511.
5) [Dihydrolipoyllysine-residue succinyltransferase] S-succinyldihydrolipoyllysine <=> Succinyl-CoA + Enzyme N6-(dihydrolipoyl)lysine. Succinyl-CoA + Enzyme N6-(dihydrolipoyl)lysine <=> CoA + [Dihydrolipoyllysine-residue succinyltransferase] S-succinyldihydrolipoyllysine (R02570, EC 2.3.1.61). Catalysed by 2-oxoglutarate dehydrogenase E2 component (dihydrolipoamide succinyltransferase): TM1040_3510.
6) Enzyme N6-(dihydrolipoyl)lysine <=> Enzyme N6-(lipoyl)lysine. Enzyme N6-(dihydrolipoyl)lysine + NAD+ <=> Enzyme N6-(lipoyl)lysine + NADH + H+ (R07618, EC 1.8.1.4). Catalysed by dihydrolipoyl dehydrogenase: TM1040_1096, TM1040_2775, TM1040_3504.
7) Succinyl-CoA <=> Succinate. ATP + Succinate + CoA <=> ADP + Orthophosphate + Succinyl-CoA (R00405, EC 6.2.1.5). Catalysed by succinyl-CoA synthetase alpha subunit: TM1040_3512; succinyl-CoA synthetase beta subunit: TM1040_3514.
8) Succinate <=> Fumarate. Quinone + Succinate <=> Hydroquinone + Fumarate (R02164, EC 1.3.5.1). Catalysed by succinate dehydrogenase flavoprotein subunit: TM1040_3527; succinate dehydrogenase iron-sulfur subunit: TM1040_3530; succinate dehydrogenase cytochrome b subunit: TM1040_3525; succinate dehydrogenase membrane anchor subunit: TM1040_3526.
9) Fumarate <=> (S)-Malate. (S)-Malate <=> Fumarate + H2O (R01082, EC 4.2.1.2). Catalysed by fumarate hydratase, class II: TM1040_1452.
10) (S)-Malate <=> Oxaloacetate. (S)-Malate + NAD+ <=> Oxaloacetate + NADH + H+ (R00342, EC 1.1.1.37). Catalysed by malate dehydrogenase: TM1040_3517.

## Pyruvate oxidation, pyruvate => acetyl-CoA (module M00307, complete in this genome)
1) Pyruvate + Thiamin diphosphate => 2-(alpha-Hydroxyethyl)thiamine diphosphate. Pyruvate + Thiamin diphosphate <=> 2-(alpha-Hydroxyethyl)thiamine diphosphate + CO2 (R00014, EC 1.2.4.1). Catalysed by pyruvate dehydrogenase E1 component subunit alpha: TM1040_1079; pyruvate dehydrogenase E1 component subunit beta: TM1040_1078; pyruvate dehydrogenase E1 component: transketolase (TM1040_2736).
2) 2-(alpha-Hydroxyethyl)thiamine diphosphate + Enzyme N6-(lipoyl)lysine <=> [Dihydrolipoyllysine-residue acetyltransferase] S-acetyldihydrolipoyllysine + Thiamin diphosphate (R03270, EC 1.2.4.1). Catalysed by pyruvate dehydrogenase E1 component subunit alpha: TM1040_1079; pyruvate dehydrogenase E1 component subunit beta: TM1040_1078; pyruvate dehydrogenase E1 component: transketolase.
3) [Dihydrolipoyllysine-residue acetyltransferase] S-acetyldihydrolipoyllysine <=> Acetyl-CoA + Enzyme N6-(dihydrolipoyl)lysine. Acetyl-CoA + Enzyme N6-(dihydrolipoyl)lysine <=> CoA + [Dihydrolipoyllysine-residue acetyltransferase] S-acetyldihydrolipoyllysine (R02569, EC 2.3.1.12). Catalysed by pyruvate dehydrogenase E2 component (dihydrolipoyllysine-residue acetyltransferase): TM1040_1077.
* Alternative to steps 1-3: Pyruvate => Acetyl-CoA. Pyruvate + CoA + NAD+ <=> Acetyl-CoA + CO2 + NADH + H+ (R00209, EC 1.2.1.104). Catalysed by pyruvate dehydrogenase E1 component subunit alpha: TM1040_1079; pyruvate dehydrogenase E1 component subunit beta: TM1040_1078; pyruvate dehydrogenase E1 component: transketolase; dihydrolipoyl dehydrogenase: TM1040_1096, TM1040_2775, TM1040_3504; pyruvate dehydrogenase E2 component (dihydrolipoyllysine-residue acetyltransferase): TM1040_1077.
4) Enzyme N6-(dihydrolipoyl)lysine <=> Enzyme N6-(lipoyl)lysine. Reaction R07618 (TM1040_1096, TM1040_2775, TM1040_3504), as in step 6 of module M00009.

## Further reactions
* Oxaloacetate => Phosphoenolpyruvate. ATP + Oxaloacetate <=> ADP + Phosphoenolpyruvate + CO2 (R00341, EC 4.1.1.49). Catalysed by phosphoenolpyruvate carboxykinase (ATP): TM1040_2442.
* Pyruvate => Oxaloacetate. ATP + Pyruvate + HCO3- <=> ADP + Orthophosphate + Oxaloacetate (R00344, EC 6.4.1.1). Catalysed by pyruvate carboxylase: TM1040_2028.

## Compounds on the reference map, across all species
Pyruvate; Acetyl-CoA; 2-Oxoglutarate; Oxaloacetate; Succinate; Thiamin diphosphate; Phosphoenolpyruvate; Succinyl-CoA; Fumarate; (S)-Malate; Citrate; Isocitrate; cis-Aconitate; 2-(alpha-Hydroxyethyl)thiamine diphosphate; Oxalosuccinate; 3-Carboxy-1-hydroxypropyl-ThPP; Enzyme N6-(lipoyl)lysine; Enzyme N6-(dihydrolipoyl)lysine; [Dihydrolipoyllysine-residue succinyltransferase] S-succinyldihydrolipoyllysine; [Dihydrolipoyllysine-residue acetyltransferase] S-acetyldihydrolipoyllysine

## Modules complete in this genome
* Citrate cycle, first carbon oxidation, oxaloacetate => 2-oxoglutarate (M00010)
* Citrate cycle, second carbon oxidation, 2-oxoglutarate => oxaloacetate (M00011)
* Gluconeogenesis, oxaloacetate => fructose-6P (M00003)
* Citrate cycle (TCA cycle, Krebs cycle) (M00009)
* Pyruvate oxidation, pyruvate => acetyl-CoA (M00307)

## Related pathways
* Glycolysis / Gluconeogenesis; Ascorbate and aldarate metabolism; Fatty acid biosynthesis; Fatty acid degradation; Oxidative phosphorylation; Arginine biosynthesis; Alanine, aspartate and glutamate metabolism; Valine, leucine and isoleucine degradation; Tyrosine metabolism; D-Amino acid metabolism; Glyoxylate and dicarboxylate metabolism
